One subsystem of Anaeromyxobacter_dehalogenans_2CP-C_SEED_model (yw595/SEED), a genome-scale metabolic model of Anaeromyxobacter dehalogenans: 4 reactions and 7 genes.

- NAD + L-Homoserine ⇌ NADH + H+ + L-Aspartate4-semialdehyde in the cytosol. L-Homoserine:NAD+ oxidoreductase (EC 1.1.1.3), encoded by (peg.1633) or (peg.3917).
- H2O + O-Phospho-L-homoserine → Phosphate + H+ + L-Threonine in the cytosol. O-Phospho-L-homoserine phospho-lyase (adding water) (EC 4.2.99.2), encoded by peg.1718.
- ATP + L-Aspartate + H+ ⇌ ADP + 4-Phospho-L-aspartate in the cytosol. ATP:L-aspartate 4-phosphotransferase (EC 2.7.2.4), encoded by (peg.1809) or (peg.3577).
- NADPH + 4-Phospho-L-aspartate → NADP + Phosphate + L-Aspartate4-semialdehyde in the cytosol. L-Aspartate-4-semialdehyde:NADP+ oxidoreductase (phosphorylating) (EC 1.2.1.11), encoded by (peg.3566) or (peg.380).

Genes: peg.1633, peg.3917, peg.1718, peg.1809, peg.3577, peg.3566, peg.380

Subsystem: Threonine and Homoserine Biosynthesis